Pathway: Metabolic pathways - Komagataella phaffii (part 8 of 8)
KEGG pathway ppa01100
Organism: Komagataella phaffii (Eukaryotes > Fungi > Ascomycetes > Pichiomycetes)
Derived from the reference map by orthology, which does not show that the pathway is active here.

Further reactions:
L-Rhamnofuranose <=> L-Rhamnono-1,4-lactone. L-Rhamnofuranose + NAD+ <=> L-Rhamnono-1,4-lactone + NADH + H+ (R03942, EC 1.1.1.173). Catalysed by L-rhamnose 1-dehydrogenase: PAS_chr4_0338.
L-Rhamnono-1,4-lactone <=> L-Rhamnonate. L-Rhamnono-1,4-lactone + H2O <=> L-Rhamnonate (R03772, EC 3.1.1.65). Catalysed by L-rhamnono-1,4-lactonase: PAS_chr4_0339.
L-Rhamnonate <=> 2-Dehydro-3-deoxy-L-rhamnonate. L-Rhamnonate <=> 2-Dehydro-3-deoxy-L-rhamnonate + H2O (R03774, EC 4.2.1.90). Catalysed by L-rhamnonate dehydratase: PAS_chr1-4_0075.
2-Dehydro-3-deoxy-L-rhamnonate <=> (S)-Lactaldehyde. 2-Dehydro-3-deoxy-L-rhamnonate <=> (S)-Lactaldehyde + Pyruvate (R02261, EC 4.1.2.53). Catalysed by 2-keto-3-deoxy-L-rhamnonate aldolase: PAS_chr1-1_0356, PAS_chr4_0341, PAS_chr4_0577.
Deoxycytidine <=> Deoxyuridine. Deoxycytidine + H2O <=> Deoxyuridine + Ammonia (R02485, EC 3.5.4.5). Catalysed by cytidine deaminase: PAS_chr3_0726.
Deoxyuridine <=> dUMP. dUMP + H2O <=> Deoxyuridine + Orthophosphate (R02102, EC 3.1.3.5). Catalysed by 5'/3'-nucleotidase: PAS_chr2-1_0685.
Deoxyuridine <=> Uracil. Deoxyuridine + Orthophosphate <=> Uracil + 2-Deoxy-D-ribose 1-phosphate (R02484, EC 2.4.2.1). Catalysed by purine-nucleoside phosphorylase: PAS_chr1-1_0132.
(R)-S-Lactoylglutathione <=> Methylglyoxal. (R)-S-Lactoylglutathione <=> Glutathione + Methylglyoxal (R02530, EC 4.4.1.5). Catalysed by lactoylglutathione lyase: PAS_chr4_0842.
N-Trimethyl-2-aminoethylphosphonate <=> CMP-N-trimethyl-2-aminoethylphosphonate. CTP + N-Trimethyl-2-aminoethylphosphonate <=> Diphosphate + CMP-N-trimethyl-2-aminoethylphosphonate (R02590, EC 2.7.7.15). Catalysed by choline-phosphate cytidylyltransferase: PAS_chr2-2_0401.
CMP-N-trimethyl-2-aminoethylphosphonate <=> Diacylglyceryl-N-trimethyl-2-aminoethylphosphonate. CMP-N-trimethyl-2-aminoethylphosphonate + 1,2-Diacyl-sn-glycerol <=> CMP + Diacylglyceryl-N-trimethyl-2-aminoethylphosphonate (R04922, EC 2.7.8.2). Catalysed by diacylglycerol cholinephosphotransferase: PAS_chr2-2_0357.
beta-D-Fructose 6-phosphate <=> alpha-D-Glucose 6-phosphate. alpha-D-Glucose 6-phosphate <=> beta-D-Fructose 6-phosphate (R02740, EC 5.3.1.9). Catalysed by glucose-6-phosphate isomerase: PAS_chr3_0456.
2-Deoxy-D-ribose 5-phosphate <=> Deoxyribose. 2-Deoxy-D-ribose 5-phosphate + ADP <=> Deoxyribose + ATP (R02750, EC 2.7.1.15). Catalysed by ribokinase: PAS_chr3_0604.
3-Oxoacyl-[acyl-carrier protein] <=> (3R)-3-Hydroxyacyl-[acyl-carrier protein]. (3R)-3-Hydroxyacyl-[acyl-carrier protein] + NADP+ <=> 3-Oxoacyl-[acyl-carrier protein] + NADPH + H+ (R02767, EC 1.1.1.100). Catalysed by 3-oxoacyl-[acyl-carrier protein] reductase: PAS_chr2-1_0856.
(3R)-3-Hydroxyacyl-[acyl-carrier protein] <=> trans-2,3-Dehydroacyl-[acyl-carrier protein]. (3R)-3-Hydroxyacyl-[acyl-carrier protein] <=> trans-2,3-Dehydroacyl-[acyl-carrier protein] + H2O (R10208, EC 4.2.1.-). Catalysed by 3-hydroxyacyl-thioester dehydratase, fungi type: PAS_chr3_0631.
XTP <=> Xanthosine 5'-phosphate. XTP + H2O <=> Xanthosine 5'-phosphate + Diphosphate (R02720, EC 3.6.1.66). Catalysed by XTP/dITP diphosphohydrolase: PAS_chr3_1255.
Pantetheine <=> Pantetheine 4'-phosphate. ATP + Pantetheine <=> ADP + Pantetheine 4'-phosphate (R02971, EC 2.7.1.33). Catalysed by type II pantothenate kinase: PAS_chr1-1_0324.
Leukotriene B4 <=> Leukotriene A4. Leukotriene A4 + H2O <=> Leukotriene B4 (R03057, EC 3.3.2.6). Catalysed by leukotriene-A4 hydrolase: PAS_chr2-1_0487.
O-Acetyl-L-homoserine <=> L-Cystathionine. O-Acetyl-L-homoserine + L-Cysteine <=> L-Cystathionine + Acetate (R03217, EC 2.5.1.48). Catalysed by cystathionine gamma-synthase: PAS_chr2-1_0752.
4-Trimethylammoniobutanal <=> 4-Trimethylammoniobutanoate. 4-Trimethylammoniobutanal + NAD+ + H2O <=> 4-Trimethylammoniobutanoate + NADH + H+ (R03283, EC 1.2.1.3). Catalysed by aldehyde dehydrogenase (NAD+): PAS_chr1-4_0064, PAS_chr2-1_0453, PAS_chr2-1_0853, PAS_chr3_0987, PAS_chr4_0043, PAS_chr4_0254.
Pseudouridine <=> Pseudouridine 5'-phosphate. ATP + Pseudouridine <=> ADP + Pseudouridine 5'-phosphate (R03315, EC 2.7.1.83). Catalysed by pseudouridylate synthase / pseudouridine kinase: PAS_chr3_0134.
N6,N6,N6-Trimethyl-L-lysine <=> (3S)-3-Hydroxy-N6,N6,N6-trimethyl-L-lysine. N6,N6,N6-Trimethyl-L-lysine + 2-Oxoglutarate + Oxygen <=> (3S)-3-Hydroxy-N6,N6,N6-trimethyl-L-lysine + Succinate + CO2 (R03451, EC 1.14.11.8). Catalysed by trimethyllysine dioxygenase: PAS_chr1-1_0129.
2-Hydroxyglutarate <=> 2-Oxoglutarate. 2-Hydroxyglutarate + FAD <=> 2-Oxoglutarate + FADH2 (R03534, EC 1.1.99.2). Catalysed by 2-hydroxyglutarate dehydrogenase: PAS_chr2-2_0452.
3'-AMP <=> Adenosine. 3'-AMP + H2O <=> Adenosine + Orthophosphate (R01562, EC 3.1.3.6). Catalysed by 5'/3'-nucleotidase: PAS_chr2-1_0685.
3'-UMP <=> Uridine. 3'-UMP + H2O <=> Uridine + Orthophosphate (R01877, EC 3.1.3.6). Catalysed by 5'/3'-nucleotidase: PAS_chr2-1_0685.
Carbamate <=> Carbamoyl phosphate. ATP + Carbamate <=> ADP + Carbamoyl phosphate (R01395, EC 6.3.5.5). Catalysed by carbamoyl-phosphate synthase large subunit: PAS_chr3_0799; carbamoyl-phosphate synthase small subunit: PAS_chr4_0138; carbamoyl-phosphate synthase / aspartate carbamoyltransferase: PAS_chr2-2_0142.
Linoleate <=> Phosphatidylcholine. Phosphatidylcholine + H2O <=> 1-Acyl-sn-glycero-3-phosphocholine + Linoleate (R07064, EC 3.1.1.4). Catalysed by TAG lipase / steryl ester hydrolase / phospholipase A2 / LPA acyltransferase: PAS_chr2-1_0466.
Glutaminyl-tRNA <=> L-Glutamine. ATP + L-Glutamine + tRNA(Gln) <=> AMP + Diphosphate + Glutaminyl-tRNA (R03652, EC 6.1.1.18). Catalysed by glutaminyl-tRNA synthetase: PAS_chr3_0285.
Aminoacetone <=> Methylglyoxal. Aminoacetone + H2O + Oxygen <=> Methylglyoxal + Ammonia + Hydrogen peroxide (R02529, EC 1.4.3.21). Catalysed by primary-amine oxidase: PAS_chr1-4_0441, PAS_chr2-1_0307, PAS_chr4_0621.
Phylloquinone <=> Phylloquinol. Phylloquinone + NADH + H+ <=> Phylloquinol + NAD+ (R03816, EC 1.6.5.2). Catalysed by NAD(P)H dehydrogenase (quinone): PAS_chr1-1_0449.
Tryparedoxin <=> Tryparedoxin disulfide. 2'-Deoxyribonucleoside diphosphate + Tryparedoxin disulfide + H2O <=> Ribonucleoside diphosphate + Tryparedoxin (R08363, EC 1.17.4.1). Catalysed by ribonucleoside-diphosphate reductase subunit M1: PAS_chr1-1_0282, PAS_chr2-1_0209; ribonucleoside-diphosphate reductase subunit M2: PAS_chr4_0197.
Protein lysine <=> Protein N6-methyl-L-lysine. Protein lysine + S-Adenosyl-L-methionine <=> Protein N6-methyl-L-lysine + S-Adenosyl-L-homocysteine (R03875, EC 2.1.1.354, 2.1.1.359, 2.1.1.360, 2.1.1.59). Catalysed by [histone H3]-lysine4 N-trimethyltransferase ASH1L: PAS_chr1-1_0102; [histone H3]-lysine4 N-trimethyltransferase SETD1: PAS_chr2-2_0494; [histone H3]-lysine79 N-trimethyltransferase: PAS_chr3_1133; [cytochrome c]-lysine N-methyltransferase: PAS_chr1-1_0152; [histone H3]-lysine36 N-trimethyltransferase: PAS_chr1-4_0287.
Protein N6-methyl-L-lysine <=> Protein N6,N6-dimethyl-L-lysine. S-Adenosyl-L-methionine + Protein N6-methyl-L-lysine <=> S-Adenosyl-L-homocysteine + Protein N6,N6-dimethyl-L-lysine (R04866, EC 2.1.1.354, 2.1.1.359, 2.1.1.360, 2.1.1.59). Catalysed by [histone H3]-lysine4 N-trimethyltransferase ASH1L: PAS_chr1-1_0102; [histone H3]-lysine4 N-trimethyltransferase SETD1: PAS_chr2-2_0494; [histone H3]-lysine79 N-trimethyltransferase: PAS_chr3_1133; [cytochrome c]-lysine N-methyltransferase: PAS_chr1-1_0152; [histone H3]-lysine36 N-trimethyltransferase: PAS_chr1-4_0287.
Protein N6,N6-dimethyl-L-lysine <=> Protein N6,N6,N6-trimethyl-L-lysine. S-Adenosyl-L-methionine + Protein N6,N6-dimethyl-L-lysine <=> S-Adenosyl-L-homocysteine + Protein N6,N6,N6-trimethyl-L-lysine (R04867, EC 2.1.1.354, 2.1.1.359, 2.1.1.360, 2.1.1.59). Catalysed by [histone H3]-lysine4 N-trimethyltransferase ASH1L: PAS_chr1-1_0102; [histone H3]-lysine4 N-trimethyltransferase SETD1: PAS_chr2-2_0494; [histone H3]-lysine79 N-trimethyltransferase: PAS_chr3_1133; [cytochrome c]-lysine N-methyltransferase: PAS_chr1-1_0152; [histone H3]-lysine36 N-trimethyltransferase: PAS_chr1-4_0287.
Glutaminyl-tRNA <=> L-Glutamyl-tRNA(Gln). Glutaminyl-tRNA + L-Glutamate + Orthophosphate + ADP <=> L-Glutamyl-tRNA(Gln) + L-Glutamine + ATP + H2O (R03905, EC 6.3.5.7). Catalysed by aspartyl-tRNA(Asn)/glutamyl-tRNA(Gln) amidotransferase subunit A: PAS_chr2-1_0400; aspartyl-tRNA(Asn)/glutamyl-tRNA(Gln) amidotransferase subunit B: PAS_chr4_0705; glutamyl-tRNA(Gln) amidotransferase subunit F: PAS_chr4_0715.
3'-CMP <=> Cytidine. 3'-CMP + H2O <=> Cytidine + Orthophosphate (R02370, EC 3.1.3.6). Catalysed by 5'/3'-nucleotidase: PAS_chr2-1_0685.
2-Aminoethylphosphonate <=> CMP-2-aminoethylphosphonate. CTP + 2-Aminoethylphosphonate <=> Diphosphate + CMP-2-aminoethylphosphonate (R04247, EC 2.7.7.14). Catalysed by ethanolamine-phosphate cytidylyltransferase: PAS_chr4_0408.
O-1-Alk-1-enyl-2-acyl-sn-glycero-3-phosphoethanolamine <=> 2-Acyl-1-(1-alkenyl)-sn-glycero-3-phosphate. O-1-Alk-1-enyl-2-acyl-sn-glycero-3-phosphoethanolamine + H2O <=> 2-Acyl-1-(1-alkenyl)-sn-glycero-3-phosphate + Ethanolamine (R07385, EC 3.1.4.4). Catalysed by phospholipase D1/2: PAS_chr3_0646.
Phosphatidylinositol-3,4,5-trisphosphate <=> 1-Phosphatidyl-D-myo-inositol 4,5-bisphosphate. Phosphatidylinositol-3,4,5-trisphosphate + H2O <=> 1-Phosphatidyl-D-myo-inositol 4,5-bisphosphate + Orthophosphate (R04513, EC 3.1.3.67). Catalysed by phosphatidylinositol-3,4,5-trisphosphate 3-phosphatase and dual-specificity protein phosphatase PTEN: PAS_chr2-2_0351.
5-Hydroxyindoleacetaldehyde <=> 5-Hydroxyindoleacetate. 5-Hydroxyindoleacetaldehyde + NAD+ + H2O <=> 5-Hydroxyindoleacetate + H+ + NADH (R04903, EC 1.2.1.3). Catalysed by aldehyde dehydrogenase (NAD+): PAS_chr1-4_0064, PAS_chr2-1_0453, PAS_chr2-1_0853, PAS_chr3_0987, PAS_chr4_0043, PAS_chr4_0254.
Se-Methyl-L-selenocysteine <=> Methaneselenol. Se-Methyl-L-selenocysteine + H2O <=> Pyruvate + Ammonia + Methaneselenol (R09366, EC 4.4.1.1). Catalysed by cystathionine gamma-lyase: PAS_chr1-4_0489.
L-Selenocysteine <=> L-Selenocystathionine. O-Phosphorylhomoserine + L-Selenocysteine <=> L-Selenocystathionine + Orthophosphate (R04944, EC 2.5.1.48). Catalysed by cystathionine gamma-synthase: PAS_chr2-1_0752.
L-Selenocystathionine <=> Selenohomocysteine. L-Selenocystathionine + H2O <=> Selenohomocysteine + Ammonia + Pyruvate (R04941, EC 4.4.1.13). Catalysed by cysteine-S-conjugate beta-lyase: PAS_chr2-1_0358.
Selenohomocysteine <=> L-Selenomethionine. Selenohomocysteine + 5-Methyltetrahydropteroyltri-L-glutamate <=> L-Selenomethionine + Tetrahydropteroyltri-L-glutamate (R09365, EC 2.1.1.14). Catalysed by 5-methyltetrahydropteroyltriglutamate--homocysteine methyltransferase: PAS_chr2-1_0160.
L-Selenomethionine <=> Methaneselenol. L-Selenomethionine + H2O <=> Methaneselenol + Ammonia + 2-Oxobutanoate (R04770, EC 4.4.1.1). Catalysed by cystathionine gamma-lyase: PAS_chr1-4_0489.
L-Selenomethionine <=> Selenomethionyl-tRNA(Met). ATP + L-Selenomethionine + tRNA(Met) <=> AMP + Diphosphate + Selenomethionyl-tRNA(Met) (R04773, EC 6.1.1.10). Catalysed by methionyl-tRNA synthetase: PAS_chr2-1_0346, PAS_chr2-1_0396.
L-Selenocysteine <=> L-Selenocystathionine. O-Succinyl-L-homoserine + L-Selenocysteine <=> L-Selenocystathionine + Succinate (R04946, EC 2.5.1.48). Catalysed by cystathionine gamma-synthase: PAS_chr2-1_0752.
Guanosine 3'-phosphate <=> Guanosine. Guanosine 3'-phosphate + H2O <=> Guanosine + Orthophosphate (R02148, EC 3.1.3.6). Catalysed by 5'/3'-nucleotidase: PAS_chr2-1_0685.
trans-3-Chloroacrylic acid <=> trans-3-Chloroallyl aldehyde. trans-3-Chloroallyl aldehyde + H2O <=> trans-3-Chloroacrylic acid + 2 H+ (R05237, EC 1.2.1.3). Catalysed by aldehyde dehydrogenase (NAD+): PAS_chr1-4_0064, PAS_chr2-1_0453, PAS_chr2-1_0853, PAS_chr3_0987, PAS_chr4_0043, PAS_chr4_0254.
trans-3-Chloroallyl aldehyde <=> trans-3-Chloro-2-propene-1-ol. trans-3-Chloro-2-propene-1-ol + NAD+ <=> trans-3-Chloroallyl aldehyde + NADH + H+ (R05233, EC 1.1.1.1). Catalysed by S-(hydroxymethyl)glutathione dehydrogenase / alcohol dehydrogenase: PAS_chr3_1028; alcohol dehydrogenase, propanol-preferring: PAS_chr2-1_0472.
cis-3-Chloroacrylic acid <=> cis-3-Chloroallyl aldehyde. cis-3-Chloroallyl aldehyde + H2O <=> cis-3-Chloroacrylic acid + 2 H+ (R05238, EC 1.2.1.3). Catalysed by aldehyde dehydrogenase (NAD+): PAS_chr1-4_0064, PAS_chr2-1_0453, PAS_chr2-1_0853, PAS_chr3_0987, PAS_chr4_0043, PAS_chr4_0254.
cis-3-Chloroallyl aldehyde <=> cis-3-Chloro-2-propene-1-ol. cis-3-Chloro-2-propene-1-ol + NAD+ <=> cis-3-Chloroallyl aldehyde + NADH + H+ (R05234, EC 1.1.1.1). Catalysed by S-(hydroxymethyl)glutathione dehydrogenase / alcohol dehydrogenase: PAS_chr3_1028; alcohol dehydrogenase, propanol-preferring: PAS_chr2-1_0472.
Chloroacetic acid <=> Chloroacetaldehyde. Chloroacetaldehyde + NAD+ + H2O <=> Chloroacetic acid + NADH + H+ (R05286, EC 1.2.1.3). Catalysed by aldehyde dehydrogenase (NAD+): PAS_chr1-4_0064, PAS_chr2-1_0453, PAS_chr2-1_0853, PAS_chr3_0987, PAS_chr4_0043, PAS_chr4_0254.
L-Allothreonine <=> Glycine. L-Allothreonine <=> Glycine + Acetaldehyde (R06171, EC 4.1.2.48). Catalysed by threonine aldolase: PAS_chr4_0112.
D-Arabitol <=> D-Ribulose. D-Arabitol + NAD+ <=> D-Ribulose + NADH + H+ (R07134, EC 1.1.1.250). Catalysed by D-arabinitol 2-dehydrogenase: PAS_chr2-2_0019.
D-Sorbitol <=> L-Sorbose. D-Sorbitol + NADP+ <=> L-Sorbose + NADPH + H+ (R07346, EC 1.1.1.289). Catalysed by sorbose reductase: PAS_chr4_0754, PAS_chr4_0988.
1-(1-Alkenyl)-sn-glycero-3-phosphoethanolamine <=> O-1-Alk-1-enyl-2-acyl-sn-glycero-3-phosphoethanolamine. O-1-Alk-1-enyl-2-acyl-sn-glycero-3-phosphoethanolamine + H2O <=> 1-(1-Alkenyl)-sn-glycero-3-phosphoethanolamine + Carboxylate (R07379, EC 3.1.1.4). Catalysed by TAG lipase / steryl ester hydrolase / phospholipase A2 / LPA acyltransferase: PAS_chr2-1_0466.
Phosphatidylinositol-3,4,5-trisphosphate <=> 1-Phosphatidyl-1D-myo-inositol 3,4-bisphosphate. Phosphatidylinositol-3,4,5-trisphosphate + H2O <=> 1-Phosphatidyl-1D-myo-inositol 3,4-bisphosphate + Orthophosphate (R09827, EC 3.1.3.36). Catalysed by synaptojanin: PAS_chr2-1_0178, PAS_chr2-1_0424.
Linamarin <=> Acetone cyanohydrin. Linamarin + H2O <=> Acetone cyanohydrin + beta-D-Glucose (R10040, EC 3.2.1.21). Catalysed by beta-glucosidase: PAS_chr4_0013.
Propan-2-ol <=> Acetone. Propan-2-ol + NAD+ <=> Acetone + NADH + H+ (R10703, EC 1.1.1.-). Catalysed by alcohol dehydrogenase: PAS_chr2-1_0313.
L-Rhamnose <=> L-Rhamnono-1,4-lactone. L-Rhamnose + NADP+ <=> L-Rhamnono-1,4-lactone + NADPH + H+ (R10788, EC 1.1.1.377, 1.1.1.378). Catalysed by L-rhamnose 1-dehydrogenase: PAS_chr4_0338.
Very-long-chain (3R)-3-hydroxyacyl-CoA <=> Very-long-chain 3-oxoacyl-CoA. Very-long-chain (3R)-3-hydroxyacyl-CoA + NADP+ <=> Very-long-chain 3-oxoacyl-CoA + NADPH + H+ (R10826, EC 1.1.1.330). Catalysed by 17beta-estradiol 17-dehydrogenase / very-long-chain 3-oxoacyl-CoA reductase: PAS_chr4_0368.
Very-long-chain (3R)-3-hydroxyacyl-CoA <=> Very-long-chain trans-2,3-dehydroacyl-CoA. Very-long-chain (3R)-3-hydroxyacyl-CoA <=> Very-long-chain trans-2,3-dehydroacyl-CoA + H2O (R10827, EC 4.2.1.134). Catalysed by very-long-chain (3R)-3-hydroxyacyl-CoA dehydratase: PAS_chr3_0222.
L-Allothreonine <=> L-2-Amino-3-oxobutanoic acid. L-Allothreonine + NADP+ <=> L-2-Amino-3-oxobutanoic acid + NADPH + H+ (R10851, EC 1.1.1.381). Catalysed by 3-hydroxy acid dehydrogenase / malonic semialdehyde reductase: PAS_chr3_0349.
1-Phosphatidyl-1D-myo-inositol 3,5-bisphosphate <=> 1-Phosphatidyl-1D-myo-inositol 5-phosphate. 1-Phosphatidyl-1D-myo-inositol 3,5-bisphosphate + H2O <=> 1-Phosphatidyl-1D-myo-inositol 5-phosphate + Orthophosphate (R10928, EC 3.1.3.95). Catalysed by myotubularin-related protein 6/7/8: PAS_chr3_0354.
(S)-2-Aminobutanoate <=> 2-Oxobutanoate. (S)-2-Aminobutanoate + 2-Oxoglutarate <=> 2-Oxobutanoate + L-Glutamate (R10991, EC 2.6.1.42). Catalysed by branched-chain amino acid aminotransferase: PAS_chr4_0248.
(S)-2-Aminobutanoate <=> gamma-L-Glutamyl-L-2-aminobutyrate. ATP + L-Glutamate + (S)-2-Aminobutanoate <=> ADP + Orthophosphate + gamma-L-Glutamyl-L-2-aminobutyrate (R10993, EC 6.3.2.2). Catalysed by glutamate---cysteine ligase catalytic subunit: PAS_chr1-1_0184.
gamma-L-Glutamyl-L-2-aminobutyrate <=> Ophthalmate. ATP + gamma-L-Glutamyl-L-2-aminobutyrate + Glycine <=> ADP + Orthophosphate + Ophthalmate (R10994, EC 6.3.2.3). Catalysed by glutathione synthase: PAS_chr1-4_0496.
L-Rhamnose <=> L-Rhamnono-1,4-lactone. L-Rhamnose + NAD+ <=> L-Rhamnono-1,4-lactone + NADH + H+ (R10995, EC 1.1.1.378). Catalysed by L-rhamnose 1-dehydrogenase: PAS_chr4_0338.
1-Phosphatidyl-1D-myo-inositol 3,5-bisphosphate <=> 1-Phosphatidyl-1D-myo-inositol 3-phosphate. 1-Phosphatidyl-1D-myo-inositol 3,5-bisphosphate + H2O <=> 1-Phosphatidyl-1D-myo-inositol 3-phosphate + Orthophosphate (R12124, EC 3.1.3.-). Catalysed by phosphatidylinositol 3,5-bisphosphate 5-phosphatase: PAS_chr1-4_0456.
Polyprenol <=> Dolichol. Dolichol + NADP+ <=> Polyprenol + NADPH + H+ (R12299, EC 1.3.1.94). Catalysed by 3-oxo-5-alpha-steroid 4-dehydrogenase 3 / polyprenol reductase: PAS_chr1-4_0673.
Dolichol <=> Dolichyl phosphate. CTP + Dolichol <=> CDP + Dolichyl phosphate (R01018, EC 2.7.1.108). Catalysed by dolichol kinase: PAS_chr2-1_0498.
Dolichal <=> ditrans,polycis-Polyprenal. Dolichal + NADP+ <=> ditrans,polycis-Polyprenal + NADPH + H+ (R13444, EC 1.3.1.94). Catalysed by 3-oxo-5-alpha-steroid 4-dehydrogenase 3 / polyprenol reductase: PAS_chr1-4_0673.
C22972 <=> C22966 + Hexadecanoic acid. C22972 + H2O <=> C22966 + Hexadecanoic acid (R12687, EC 3.-.-.-). Catalysed by GPI inositol-deacylase: PAS_chr2-1_0699.
C22966 <=> C22967. C22966 + H2O <=> C22967 + Unsaturated fatty acid (R13395, EC 3.1.1.-). Catalysed by post-GPI attachment to proteins factor 3: PAS_chr2-2_0114.
Daidzin <=> Daidzein. Daidzin + H2O <=> Daidzein + beta-D-Glucose (R13051, EC 3.2.1.21). Catalysed by beta-glucosidase: PAS_chr4_0013.
beta-D-Fructose 2,6-bisphosphate <=> D-Fructose 6-phosphate. ATP + D-Fructose 6-phosphate <=> ADP + beta-D-Fructose 2,6-bisphosphate (R13202, EC 2.7.1.105). Catalysed by 6-phosphofructo-2-kinase: PAS_FragB_0064, PAS_chr2-1_0870, PAS_chr2-2_0060.
Acyl-[acyl-carrier protein] + Malonyl-[acyl-carrier protein] <=> 3-Oxoacyl-[acyl-carrier protein] + CO2 + Acyl-carrier protein (R02768, EC 2.3.1.179). Catalysed by 3-oxoacyl-[acyl-carrier-protein] synthase II: PAS_chr4_0511.

Other genes on the map:
PAS_chr2-1_0850: hypothetical protein [K00411; EC 7.1.1.8]
PAS_chr3_0997: Cytochrome c1, component of the mitochondrial respiratory chain [K00413]
PAS_chr1-1_0099: Core subunit of the ubiquinol-cytochrome c reductase complex (bc1 complex) [K00414]
PAS_chr2-2_0430: Subunit 2 of the ubiquinol cytochrome-c reductase complex [K00415]
PAS_chr1-1_0217: hypothetical protein [K00416]
PAS_chr1-1_0322: Subunit 7 of the ubiquinol cytochrome-c reductase complex [K00417]
PAS_chr1-4_0313: Subunit 8 of ubiquinol cytochrome-c reductase complex [K00418]
PAS_chr4_0520: hypothetical protein [K00419]
PAS_chr2-1_0717: hypothetical protein [K00420]
PAS_chr2-1_0072: Delta(9) fatty acid desaturase [K00507; EC 1.14.19.1]
PAS_chr4_0259: Delta(9) fatty acid desaturase [K00507; EC 1.14.19.1]
PAS_chr1-1_0002: Plasma membrane H+-ATPase, pumps protons out of the cell [K01535; EC 7.1.2.1]
PAS_chr4_0892: mitochondrial ATP synthase [K01549]
PAS_chr3_0460: Subunit b of the stator stalk of mitochondrial F1F0 ATP synthase [K02127]
PAS_chr3_0576: Alpha subunit of the F1 sector of mitochondrial F1F0 ATP synthase [K02132]
PAS_chr2-2_0165: Beta subunit of the F1 sector of mitochondrial F1F0 ATP synthase [K02133; EC 7.1.2.2]
PAS_chr1-4_0445: Delta subunit of the central stalk of mitochondrial F1F0 ATP synthase [K02134]
PAS_chr2-1_0612: hypothetical protein [K02135]
PAS_chr1-4_0465: Gamma subunit of the F1 sector of mitochondrial F1F0 ATP synthase [K02136]
PAS_chr1-1_0191: Subunit 5 of the stator stalk of mitochondrial F1F0 ATP synthase [K02137]
PAS_chr1-1_0484: hypothetical protein [K02138]
PAS_chr3_0059: Subunit f of the F0 sector of mitochondrial F1F0 ATP synthase, which is a large, evolutionarily cons [K02139]
PAS_chr3_0819: Subunit g of the mitochondrial F1F0 ATP synthase [K02140]
PAS_chr2-1_0451: hypothetical protein [K02141]
PAS_chr2-1_0751: Subunit of the mitochondrial F1F0 ATP synthase [K02142]
PAS_chr3_0161: hypothetical protein [K02143]
PAS_chr4_0990: hypothetical protein [K02144]
PAS_chr1-1_0309: Vacuolar ATPase V1 domain subunit A containing the catalytic nucleotide binding sites [K02145; EC 7.1.2.2]
PAS_chr2-2_0227: Subunit d of the five-subunit V0 integral membrane domain of vacuolar H+-ATPase (V-ATPase) [K02146]
PAS_c131_0021: vacuolar ATP synthase subunit B [K02147]
PAS_chr2-1_0246: Subunit C of the eight-subunit V1 peripheral membrane domain of vacuolar H+-ATPase (V-ATPase) [K02148]
PAS_chr1-1_0195: Subunit D of the eight-subunit V1 peripheral membrane domain of the vacuolar H+-ATPase (V-ATPase) [K02149]
PAS_chr3_0704: Subunit E of the eight-subunit V1 peripheral membrane domain of the vacuolar H+-ATPase (V-ATPase) [K02150]
PAS_chr4_0674: Subunit F of the eight-subunit V1 peripheral membrane domain of vacuolar H+-ATPase (V-ATPase) [K02151]
PAS_chr4_0255: hypothetical protein [K02152]
PAS_chr3_0137: Vacuolar H+ ATPase subunit e of the V-ATPase V0 subcomplex [K02153]
PAS_chr1-3_0066: Subunit a of vacuolar-ATPase V0 domain, one of two isoforms (Vph1p and Stv1p) [K02154]
PAS_chr3_1093: Subunit a of vacuolar-ATPase V0 domain, one of two isoforms (Vph1p and Stv1p) [K02154]
PAS_chr2-1_0687: Vacuolar ATPase V0 domain subunit c', involved in proton transport activity [K02155]
PAS_chr3_1040: Proteolipid subunit of the vacuolar H(+)-ATPase V0 sector [K02155]
PAS_chr2-1_0226: Mitochondrial inner membrane protein required for delivery of copper to the Cox1p subunit of cytochr [K02258]
PAS_chr3_0745: Cytochrome c oxidase assembly protein/Cu2+ chaperone [K02260]
PAS_chr3_0615: Subunit Va of cytochrome c oxidase [K02263]
PAS_chr3_0824: Subunit VI of cytochrome c oxidase [K02264]
PAS_chr2-1_0361: Subunit IV of cytochrome c oxidase [K02265]
PAS_chr2-1_0363: Subunit VIa of cytochrome c oxidase, which is the terminal member of the mitochondrial inner membran [K02266]
PAS_chr4_0422: Subunit VIb of cytochrome c oxidase [K02267]
PAS_chr2-1_0746: hypothetical protein [K02269]
PAS_chr2-2_0265: hypothetical protein [K02269]
PAS_chr2-2_0266: Subunit VIII of cytochrome c oxidase [K02272]
PAS_chr2-2_0028: Putative protein, acetyl coenzyme A transporter [K03372; EC 2.3.1.-]
PAS_chr3_1236: hypothetical protein [K03661]
PAS_chr1-4_0299: Mitochondrial external NADH dehydrogenase, a type II NAD(P)H:quinone oxidoreductase [K03885; EC 1.6.5.9]
PAS_chr3_0792: Mitochondrial external NADH dehydrogenase, a type II NAD(P)H:quinone oxidoreductase [K03885; EC 1.6.5.9]
PAS_chr2-2_0366: hypothetical protein [K03937]
PAS_chr2-2_0235: hypothetical protein [K03939]
PAS_chr1-4_0575: NADH-ubiquinone oxidoreductase [K03946]
PAS_chr1-4_0371: hypothetical protein [K03949]
PAS_chr4_0535: hypothetical protein [K03950]
PAS_chr4_0355: hypothetical protein [K03952]
PAS_chr3_1188: hypothetical protein [K03953]
PAS_chr3_1119: Mitochondrial matrix acyl carrier protein, involved in biosynthesis of octanoate [K03955]
PAS_chr2-2_0169: hypothetical protein [K03959]
PAS_chr1-1_0172: hypothetical protein [K03963]
PAS_chr4_0142: hypothetical protein [K03964]
PAS_chr1-4_0039: hypothetical protein [K03965]
PAS_FragB_0071: hypothetical protein [K05289]
PAS_chr4_0261: ER membrane glycoprotein subunit of the glycosylphosphatidylinositol transamidase complex [K05290]
PAS_chr3_0475: Transmembrane protein subunit of the glycosylphosphatidylinositol transamidase complex [K05291]
PAS_chr2-1_0417: Transmembrane protein subunit of the glycosylphosphatidylinositol transamidase complex [K05292]
PAS_chr2-2_0427: GPI transamidase subunit [K05293]
PAS_chr4_0103: Subunit of Golgi mannosyltransferase complex also containing Anp1p, Mnn10p, Mnn11p, and Hoc1p [K05529; EC 2.4.1.232]
PAS_chr2-1_0772: Component of the mannan polymerase I [K05530; EC 2.4.1.-]
PAS_chr2-2_0185: Subunit of a Golgi mannosyltransferase complex [K05531; EC 2.4.1.-]
PAS_chr2-2_0125: Subunit of a Golgi mannosyltransferase complex that also contains Anp1p, Mnn9p, Mnn10p, and Hoc1p [K05532; EC 2.4.1.-]
PAS_chr3_0515: Subunit of the alpha-1,6 mannosyltransferase complex [K05533; EC 2.4.1.-]
PAS_chr3_0620: Alpha-1,6-mannosyltransferase involved in cell wall mannan biosynthesis [K05534; EC 2.4.1.-]
PAS_chr1-4_0037: Alpha-1,2-mannosyltransferase [K05535; EC 2.4.1.-]
PAS_chr3_0370: Alpha-1,2-mannosyltransferase, responsible for addition of the first alpha-1,2-linked mannose [K05535; EC 2.4.1.-]
PAS_chr3_0787: Alpha-1,2-mannosyltransferase [K05535; EC 2.4.1.-]
PAS_chr4_0018: Cytochrome c, isoform 1 [K08738]
PAS_chr4_0052: hypothetical protein [K10256; EC 1.14.19.6, 1.14.19.22]
PAS_chr1-3_0210: hypothetical protein [K11352]
PAS_chr2-2_0035: hypothetical protein [K11353]
PAS_chr2-1_0110: Fructose-2,6-bisphosphatase, required for glucose metabolism [K19029; EC 2.7.1.105, 3.1.3.46]
PAS_chr4_0266: Similar to 6-phosphofructo-2-kinase/fructose-2,6-bisphosphatase enzymes [K19030; EC 2.7.1.105, 3.1.3.46]
PAS_chr2-1_0739: Regulatory subunit of trehalose-6-phosphate synthase/phosphatase complex [K22337]
PAS_chr4_0743: hypothetical protein [K23006; EC 1.14.19.-]
PAS_chr1-1_0069: Plasma membrane protein involved in remodeling GPI anchors [K25162]
PAS_chr1-1_0123: Putative sensor/transporter protein involved in cell wall biogenesis [K27881]

Modules complete in this genome:
Valine/isoleucine biosynthesis, pyruvate => valine / 2-oxobutanoate => isoleucine (M00019)
Serine biosynthesis, glycerate-3P => serine (M00020)
Shikimate pathway, phosphoenolpyruvate + erythrose-4P => chorismate (M00022)
Tryptophan biosynthesis, chorismate => tryptophan (M00023)
Phenylalanine biosynthesis, chorismate => phenylpyruvate => phenylalanine (M00024)
Tyrosine biosynthesis, chorismate => HPP => tyrosine (M00025)
GABA (gamma-Aminobutyrate) shunt (M00027)
C10-C20 isoprenoid biosynthesis, non-plant eukaryotes (M00367)
Histidine biosynthesis, PRPP => histidine (M00026)
Ornithine biosynthesis, glutamate => ornithine (M00028)
Lysine biosynthesis, AAA pathway, 2-oxoglutarate => 2-aminoadipate => lysine (M00030)
Ubiquinone biosynthesis, eukaryotes, 4-hydroxybenzoate + polyprenyl-PP => ubiquinone (M00128)
De novo purine biosynthesis, PRPP + glutamine => IMP (M00048)
Adenine ribonucleotide biosynthesis, IMP => ADP,ATP (M00049)
De novo pyrimidine biosynthesis, glutamine (+ PRPP) => UMP (M00051)
Pyrimidine ribonucleotide biosynthesis, UMP => UDP/UTP,CDP/CTP (M00052)
Polyamine biosynthesis, arginine => ornithine => putrescine (M00134)
Formaldehyde assimilation, xylulose monophosphate pathway (M00344)
Deoxyribonucleotide biosynthesis, ADP/GDP/CDP/UDP => dATP/dGTP/dCTP/dUTP (M00053)
beta-Oxidation, acyl-CoA synthesis (M00086)
C1-unit interconversion, eukaryotes (M00141)
N-glycan precursor biosynthesis (M00055)
Cysteine biosynthesis, homocysteine + serine => cysteine (M00338)
Succinate dehydrogenase (ubiquinone) (M00148)
Citrate cycle, first carbon oxidation, oxaloacetate => 2-oxoglutarate (M00010)
Citrate cycle, second carbon oxidation, 2-oxoglutarate => oxaloacetate (M00011)
Glyoxylate cycle (M00012)
Glycolysis, core module involving three-carbon compounds (M00002)
Gluconeogenesis, oxaloacetate => fructose-6P (M00003)
PRPP biosynthesis, ribose-5P => PRPP (M00005)
Lysine biosynthesis, 2-oxoglutarate => 2-oxoadipate (M00433)
Pentose phosphate pathway, oxidative phase, glucose-6P => ribulose-5P (M00006)
Glycolysis (Embden-Meyerhof pathway), glucose => pyruvate (M00001)
Fatty acid elongation in endoplasmic reticulum (M00415)
Citrate cycle (TCA cycle, Krebs cycle) (M00009)
Ergocalciferol biosynthesis, FPP => ergosterol/ergocalciferol (M00102)
Proline biosynthesis, glutamate => proline (M00015)
Methionine biosynthesis, aspartate => homoserine => methionine (M00017)
Threonine biosynthesis, aspartate => homoserine => threonine (M00018)
Coenzyme A biosynthesis, pantothenate => CoA (M00120)
C5 isoprenoid biosynthesis, mevalonate pathway (M00095)
Acylglycerol degradation (M00098)
Sphingosine degradation (M00100)
UDP-Glc biosynthesis, Glc => UDP-Glc (M00549)
Glycine cleavage system (M00621)
N-glycosylation by oligosaccharyltransferase (M00072)
Isoleucine biosynthesis, threonine => 2-oxobutanoate => isoleucine (M00570)
Leucine biosynthesis, 2-oxoisovalerate => 2-oxoisocaproate (M00432)
Fatty acid biosynthesis, initiation (M00082)
Fatty acid biosynthesis, elongation (M00083)
Pyruvate oxidation, pyruvate => acetyl-CoA (M00307)
Phosphatidylcholine (PC) biosynthesis, choline => PC (M00090)
Phosphatidylcholine (PC) biosynthesis, PE => PC (M00091)
Phosphatidylethanolamine (PE) biosynthesis, PA => PS => PE (M00093)
Ceramide biosynthesis (M00094)
Heme biosynthesis, animals and fungi, glycine => heme (M00868)
Fatty acid biosynthesis in mitochondria, fungi (M00874)
Arginine biosynthesis, ornithine => arginine (M00844)
Glycogen degradation, glycogen => glucose-6P (M00855)
Lipoic acid biosynthesis, eukaryotes, octanoyl-ACP => dihydrolipoyl-H (M00882)
Lipoic acid biosynthesis, octanoyl-CoA => dihydrolipoyl-E2 (M00884)
UDP-GlcNAc biosynthesis, eukaryotes, Fru-6P => UDP-GlcNAc (M00892)
Pyrimidine deoxyribonucleotide biosynthesis, UDP => dTTP (M00938)
Proline degradation, proline => glutamate (M00970)
Proline metabolism (M00972)
Guanine ribonucleotide degradation, GMP => Urate (M00959)
Riboflavin biosynthesis, fungi, GTP => riboflavin/FMN/FAD (M00911)
Pantothenate biosynthesis, 2-oxoisovalerate/spermine => pantothenate (M00913)
Adenine ribonucleotide degradation, AMP => Urate (M00958)
Pyridoxal phosphate biosynthesis, R5P + glyceraldehyde-3P + glutamine => pyridoxal-P (M00916)
Thiamine biosynthesis, pyridoxal-5P => TMP/thiamine/TPP (M00898)
GDP-Man biosynthesis, Man => GDP-Man (M01015)
GDP-Man biosynthesis, Fru-6P => GDP-Man (M01000)

Related pathways:
Glycolysis / Gluconeogenesis; Citrate cycle (TCA cycle); Pentose phosphate pathway; Pentose and glucuronate interconversions; Fructose and mannose metabolism; Galactose metabolism; Ascorbate and aldarate metabolism; Fatty acid biosynthesis; Fatty acid elongation; Fatty acid degradation; Steroid biosynthesis; Ubiquinone and other terpenoid-quinone biosynthesis; Oxidative phosphorylation; Arginine biosynthesis; Purine metabolism; Caffeine metabolism; Pyrimidine metabolism; Alanine, aspartate and glutamate metabolism; Glycine, serine and threonine metabolism; Monobactam biosynthesis; Cysteine and methionine metabolism; Valine, leucine and isoleucine degradation; Valine, leucine and isoleucine biosynthesis; Lysine biosynthesis; Lysine degradation; Arginine and proline metabolism; Carbapenem biosynthesis; Histidine metabolism; Tyrosine metabolism; Phenylalanine metabolism; Tryptophan metabolism; Phenylalanine, tyrosine and tryptophan biosynthesis; beta-Alanine metabolism; Taurine and hypotaurine metabolism; Phosphonate and phosphinate metabolism; Selenocompound metabolism; Cyanoamino acid metabolism; D-Amino acid metabolism; Glutathione metabolism; Starch and sucrose metabolism; N-Glycan biosynthesis; Other glycan degradation; Various types of N-glycan biosynthesis; Other types of O-glycan biosynthesis; Mannose type O-glycan biosynthesis; Amino sugar and nucleotide sugar metabolism; Biosynthesis of various nucleotide sugars; Glycerolipid metabolism; Inositol phosphate metabolism; Glycosylphosphatidylinositol (GPI)-anchor biosynthesis; Glycerophospholipid metabolism; Ether lipid metabolism; Arachidonic acid metabolism; alpha-Linolenic acid metabolism; Sphingolipid metabolism; Glycosphingolipid biosynthesis - ganglio series; Pyruvate metabolism; Glyoxylate and dicarboxylate metabolism; Propanoate metabolism; Butanoate metabolism; C5-Branched dibasic acid metabolism; One carbon pool by folate; Methane metabolism; Carbon fixation by Calvin cycle; Thiamine metabolism; Riboflavin metabolism; Vitamin B6 metabolism; Nicotinate and nicotinamide metabolism; Pantothenate and CoA biosynthesis; Biotin metabolism; Lipoic acid metabolism; Folate biosynthesis; Atrazine degradation; Porphyrin metabolism; Terpenoid backbone biosynthesis; Sesquiterpenoid and triterpenoid biosynthesis; Nitrogen metabolism; Sulfur metabolism; Biosynthesis of various plant secondary metabolites; Biosynthesis of unsaturated fatty acids
